One subsystem of 2702.329 (emmamglass/bacterialvaginosis_interactions), a genome-scale metabolic model of Gardnerella vaginalis: 15 reactions and 12 genes.
The model file names no subsystems; reactions are grouped by the subsystem or pathway that their identifiers have in BiGG, VMH, KEGG or MetaCyc, so a group may be only a fragment of its pathway.
Identifiers like bac:BamMC406_5161 are KEGG genes, often of other species, which seem to stand in for this genome's matching genes.

reaction | equation | compartment | EC | gene rule | PMID
rxn05124 | gamma-L-Glutamylputrescine + H2O + O2 -> gamma-glutamyl-gamma-butyraldehyde + H2O2 + NH3 | cytosol | 1.4.3.-, 1.4.3.M3 | bac:BamMC406_5161 | -
4-Guanidinobutanamide amidohydrolase | 4-Guanidinobutanamide + H2O -> 4-Guanidinobutanoate + NH3 | cytosol | 3.5.1.4 | vei:Veis_0353 or lagg:B0E33_10030 | -
Ornithine Decarboxylase | Ornithine + H+ -> Putrescine + CO2 | cytosol | 4.1.1.17 | nsh:GXM_10276 | -
Acetyl-Coa:Putrescine N-Acetyltransferase | Acetyl-CoA + Putrescine -> N-Acetylputrescine + CoA + H+ | cytosol | 2.3.1.57 | frf:LO80_03075 | -
HPROa | trans-4-Hydroxy-L-proline + NAD <-> 3-Hydroxy-L-1-pyrroline-5-carboxylate + NADH + 2 H+ | cytosol | 1.5.1.2 | gvh:HMPREF9231_0861 | -
L-hydroxyproline dehydrogenase (NADP) | NADP + trans-4-Hydroxy-L-proline <-> NADPH + 2 H+ + 3-Hydroxy-L-1-pyrroline-5-carboxylate | cytosol | 1.5.1.2 | gvh:HMPREF9231_0861 | -
L-Ornithine Ammonia-Lyase (Cyclizing; L-Proline-Forming) | Ornithine -> L-Proline + NH3 | cytosol | 4.3.1.12 | car:cauri_1343 | -
Proline Racemase | L-Proline -> D-Proline | cytosol | 5.1.1.4 | hdi:HDIA_0807 | -
1-pyrroline-5-carboxylate reductase | NADP + L-Proline <-> 1-Pyrroline-5-carboxylate + NADPH + 2 H+ | cytosol | 1.5.1.2 | gvh:HMPREF9231_0861 | -
1-pyrroline-5-carboxylate reductase | NAD + L-Proline <-> NADH + 2 H+ + 1-Pyrroline-5-carboxylate | cytosol | 1.5.1.2 | gvh:HMPREF9231_0861 | -
L-erythro-4-Hydroxyglutamate:2-oxoglutarate aminotransferase | (2S,4R)-2-amino-4-hydroxypentanedioate + 2-Oxoglutarate <-> (2R)-2-hydroxy-4-oxopentanedioate + L-Glutamate | cytosol | 2.6.1.1, 2.6.1.23 | gvh:HMPREF9231_1230 | -
Amino-Acid N-Acetyltransferase | Acetyl-CoA + L-Glutamate -> N-Acetyl-L-glutamate + CoA + H+ | cytosol | 2.3.1.1 | cig:E7741_00380 | -
ATP-L-glutamate 5-phosphotransferase | ATP + L-Glutamate <-> ADP + L-Glutamyl 5-phosphate | cytosol | 2.7.2.11 | gvh:HMPREF9231_1231 | -
Glutamate-5-Semialdehyde Dehydrogenase, Glyoxysome | L-Glutamyl 5-phosphate + NADPH + H+ -> L-Glutamate5-semialdehyde + NADP + Phosphate | cytosol | 1.2.1.41 | gvh:HMPREF9231_0705 | -
Carbamoyl-phosphate:L-ornithine carbamoyltransferase | Ornithine + Carbamoylphosphate -> Phosphate + H+ + Citrulline | cytosol | 2.1.3.3 | - | -

Subsystem: Arginine and proline metabolism